Nucleotide Salvage Pathway in an organism or community that the file does not name
Subsystem of SRR9206443.asm1 (Gibbons-Lab/2021_microbiome_course_data), a genome-scale metabolic model of an organism or community that the file does not name. It holds 125 reactions and 62 genes.
The model file names no subsystems; reactions are grouped by the subsystem or pathway that their identifiers have in BiGG, VMH, KEGG or MetaCyc, so a group may be only a fragment of its pathway.

reaction | equation | compartment | EC | gene rule | PMID
23PDE2pp: 2',3'-cyclic-nucleotide phosphodiesterase (UMP) (periplasm) | 2',3'-Cyclic UMP + H2O => 3 UMP + H+ | periplasm | 3.1.4.16 | k141_113_10 | -
3NTD2pp: 3'-nucleotidase (UMP) (periplasm) | 3 UMP + H2O => Phosphate + Uridine | periplasm | 3.1.3.6 | k141_113_10 | -
23PDE4pp: 2',3'-cyclic-nucleotide phosphodiesterase (CMP) (periplasm) | 2',3'-Cyclic CMP + H2O => 3 CMP + H+ | periplasm | 3.1.4.16 | k141_113_10 | -
3NTD4pp: 3'-nucleotidase (CMP) (periplasm) | 3 CMP + H2O => Cytidine + Phosphate | periplasm | 3.1.3.6 | k141_113_10 | -
23PDE7pp: 2',3'-cyclic-nucleotide phosphodiesterase (AMP) (periplasm) | 2',3'-Cyclic AMP + H2O => 3 AMP + H+ | periplasm | 3.1.4.16 | k141_113_10 | -
3NTD7pp: 3'-nucleotidase (AMP) (periplasm) | 3 AMP + H2O => Adenosine + Phosphate | periplasm | 3.1.3.6 | k141_113_10 | -
23PDE9pp: 2',3'-cyclic-nucleotide phosphodiesterase (GMP) (periplasm) | 2',3'-Cyclic GMP + H2O => Guanosine 3 phosphate + H+ | periplasm | 3.1.4.16 | k141_113_10 | -
3NTD9pp: 3'-nucleotidase (GMP) (periplasm) | Guanosine 3 phosphate + H2O => Guanosine + Phosphate | periplasm | 3.1.3.6 | k141_113_10 | -
ADK1: Adenylate kinase | AMP + ATP <=> 2 ADP | cytosol | 2.7.4.3 | k141_199_5 | -
ADK3: Adentylate kinase (GTP) | AMP + GTP <=> ADP + GDP | cytosol | 2.7.4.10, 2.7.4.4 | k141_199_5 | -
ADNCYC: Adenylate cyclase | ATP => CAMP + Diphosphate | cytosol | 4.6.1.1 | - | -
PDE1: 3',5'-cyclic-nucleotide phosphodiesterase | CAMP + H2O => AMP + H+ | cytosol | 3.1.4.17, 3.1.4.53 | k141_35_12 | -
AMPN: AMP nucleosidase | AMP + H2O => Adenine + Alpha-D-Ribose 5-phosphate | cytosol | 3.2.2.4 | k141_93_129 | -
ADPT: Adenine phosphoribosyltransferase | Adenine + 5-Phospho-alpha-D-ribose 1-diphosphate => AMP + Diphosphate | cytosol | 2.4.2.7, 2.4.2.8 | k141_123_25 or k141_151_10 or k141_199_6 or k141_38_57 | -
PUNP1: Purine-nucleoside phosphorylase (Adenosine) | Adenosine + Phosphate <=> Adenine + Alpha-D-Ribose 1-phosphate | cytosol | 2.4.2.1 | k141_22_2 or k141_32_24 | -
PUNP2: Purine-nucleoside phosphorylase (Deoxyadenosine) | Deoxyadenosine + Phosphate <=> 2-Deoxy-D-ribose 1-phosphate + Adenine | cytosol | 2.4.2.1 | k141_22_2 or k141_32_24 | -
DURIPP: Deoxyuridine phosphorylase | Deoxyuridine + Phosphate <=> 2-Deoxy-D-ribose 1-phosphate + Uracil | cytosol | 2.4.2.1, 2.4.2.2, 2.4.2.3, 2.4.2.4 | k141_22_2 or k141_32_24 | -
PUNP4: Purine-nucleoside phosphorylase (Deoxyguanosine) | Deoxyguanosine + Phosphate <=> 2-Deoxy-D-ribose 1-phosphate + Guanine | cytosol | 2.4.2.1, 2.4.2.4 | k141_22_2 or k141_32_24 | -
PUNP6: Purine-nucleoside phosphorylase (Deoxyinosine) | Deoxyinosine + Phosphate <=> 2-Deoxy-D-ribose 1-phosphate + Hypoxanthine | cytosol | 2.4.2.1, 2.4.2.4 | k141_22_2 or k141_32_24 | -
TMDPP: Thymidine phosphorylase | Phosphate + Thymidine <=> 2-Deoxy-D-ribose 1-phosphate + Thymine | cytosol | 2.4.2.2, 2.4.2.4 | k141_22_2 | -
HXPRT: Hypoxanthine phosphoribosyltransferase (Hypoxanthine) | Hypoxanthine + 5-Phospho-alpha-D-ribose 1-diphosphate => IMP + Diphosphate | cytosol | 2.4.2.8 | k141_199_6 | -
NTD11: 5'-nucleotidase (IMP) | H2O + IMP => Inosine + Phosphate | cytosol | 3.1.3.5, 3.1.3.99 | k141_164_55 | -
PUNP5: Purine-nucleoside phosphorylase (Inosine) | Inosine + Phosphate <=> Hypoxanthine + Alpha-D-Ribose 1-phosphate | cytosol | 2.4.2.1, 2.4.2.15 | k141_22_2 or k141_32_24 | -
PUNP3: Purine-nucleoside phosphorylase (Guanosine) | Guanosine + Phosphate <=> Guanine + Alpha-D-Ribose 1-phosphate | cytosol | 2.4.2.1, 2.4.2.15 | k141_22_2 or k141_32_24 | -
GUAD: Guanine deaminase | Guanine + H2O + H+ => Ammonium + Xanthine | cytosol | 3.5.4.3 | k141_107_28 | -
PUNP7: Purine-nucleoside phosphorylase (Xanthosine) | Phosphate + Xanthosine <=> Alpha-D-Ribose 1-phosphate + Xanthine | cytosol | 2.4.2.-, 2.4.2.1 | k141_22_2 | -
XPPT: Xanthine phosphoribosyltransferase | 5-Phospho-alpha-D-ribose 1-diphosphate + Xanthine => Diphosphate + Xanthosine 5'-phosphate | cytosol | 2.4.2.22, 2.4.2.8 | k141_151_10 or k141_199_6 | -
NTD10: 5'-nucleotidase (XMP) | H2O + Xanthosine 5'-phosphate => Phosphate + Xanthosine | cytosol | 3.1.3.5 | k141_113_10 or k141_164_55 or k141_29_4 | -
GUAPRT: Guanine phosphoribosyltransferase | Guanine + 5-Phospho-alpha-D-ribose 1-diphosphate => GMP + Diphosphate | cytosol | 2.4.2.22, 2.4.2.7, 2.4.2.8 | k141_123_25 or k141_199_6 or k141_38_57 | -
GK1: Guanylate kinase (GMP:ATP) | ATP + GMP <=> ADP + GDP | cytosol | 2.7.4.8 | k141_51_70 | -
NTD9: 5'-nucleotidase (GMP) | GMP + H2O => Guanosine + Phosphate | cytosol | 3.1.3.5 | k141_113_10 or k141_164_55 or k141_29_4 | -
DURADx: Dihydrouracil dehydrogenase (NAD) | 5,6-dihydrouracil + NAD+ <=> H+ + NADH + Uracil | cytosol | 1.3.1.1 | k141_58_34 | -
UPPRT: Uracil phosphoribosyltransferase | 5-Phospho-alpha-D-ribose 1-diphosphate + Uracil => Diphosphate + UMP | cytosol | 2.4.2.9 | k141_142_31 | -
NTD2: 5'-nucleotidase (UMP) | H2O + UMP => Phosphate + Uridine | cytosol | 3.1.3.5 | k141_164_55 or k141_29_4 | -
URIK1: Uridine kinase  ATPUridine | ATP + Uridine => ADP + H+ + UMP | cytosol | 2.7.1.213, 2.7.1.48 | k141_11_12 or k141_89_80 | -
UMPK: UMP kinase | ATP + UMP <=> ADP + UDP | cytosol | 2.7.4.14, 2.7.4.22, 2.7.4.4 | k141_180_45 or k141_194_84 or k141_58_36 or (k141_180_45 and k141_194_84) | -
URIK2: Uridine kinase (GTP:Uridine) | GTP + Uridine => GDP + H+ + UMP | cytosol | 2.7.1.48 | k141_11_12 or k141_89_80 | -
AP4AS: Ap4A synthetase | 2 ATP + H+ => P1,P4-Bis(5'-adenosyl) tetraphosphate + Diphosphate | cytosol | 2.7.7 | k141_100_2 or k141_135_46 | -
AP4AH: Ap4A hydrolase | P1,P4-Bis(5'-adenosyl) tetraphosphate + H2O => 2 ADP + 2 H+ | cytosol | 3.6.1.41 | - | -
ATPHs: ATP amine hydrolysis (spontaneous) | ATP + H2O + H+ => ITP + Ammonium | cytosol | 3.5.4.17, 3.5.4.18 | none (spontaneous) | -
ADK4: Adentylate kinase (ITP) | AMP + ITP <=> ADP + IDP | cytosol | - | k141_199_5 | -
NTP10: Nucleoside-triphosphatase (ITP) | H2O + ITP => H+ + IDP + Phosphate | cytosol | 3.6.1.5 | k141_194_92 | -
NTPP9: Nucleoside triphosphate pyrophosphorylase (itp) | H2O + ITP => H+ + IMP + Diphosphate | cytosol | 3.6.1.-, 3.6.1.8, 3.6.1.9 | k141_183_40 or k141_46_15 | -
CSND: Cytosine deaminase | Cytosine + H2O + H+ => Ammonium + Uracil | cytosol | 3.5.4.1 | k141_194_76 | -
CYTK1: Cytidylate kinase (CMP) | ATP + CMP <=> ADP + CDP | cytosol | 2.7.4.14, 2.7.4.25 | k141_180_45 or k141_58_36 | -
NDPK3: Nucleoside-diphosphate kinase (ATP:CDP) | ATP + CDP <=> ADP + CTP | cytosol | 2.7.4.6 | k141_171_23 or k141_199_5 | -
NTP5: Nucleoside-triphosphatase (CTP) | CTP + H2O => CDP + H+ + Phosphate | cytosol | 3.6.1.15, 3.6.1.5 | k141_194_92 | -
PYK4: Pyruvate kinase(4) | CDP + H+ + Phosphoenolpyruvate => CTP + Pyruvate | cytosol | 2.7.1.40 | k141_142_82 | -
NTPP4: Nucleoside triphosphate pyrophosphorylase (ctp) | CTP + H2O => CMP + H+ + Diphosphate | cytosol | 3.6.1.65, 3.6.1.8, 3.6.1.9 | k141_46_15 or k141_81_9 | -
RNTR3: Ribonucleoside triphosphate reductase  CTP | CTP + Reduced thioredoxin => DCTP + H2O + Oxidized thioredoxin | cytosol | 1.17.4.2 | k141_106_3 or k141_194_71 | -
DCTPD: DCTP deaminase | DCTP + H2O + H+ => DUTP + Ammonium | cytosol | 3.5.4.13 | k141_139_7 | -
DUTPDP: DUTP diphosphatase | DUTP + H2O => DUMP + H+ + Diphosphate | cytosol | 3.6.1.-, 3.6.1.23, 3.6.1.9 | k141_111_10 or k141_15_4 or k141_46_15 | -
NTD1: 5'-nucleotidase (dUMP) | DUMP + H2O => Deoxyuridine + Phosphate | cytosol | 3.1.3.5, 3.1.3.89 | k141_29_4 | -
DURIK1: Deoxyuridine kinase (ATP:Deoxyuridine) | ATP + Deoxyuridine => ADP + DUMP + H+ | cytosol | 2.7.1.145, 2.7.1.21 | k141_195_8 | -
TMDS: Thymidylate synthase | DUMP + 5,10-Methylenetetrahydrofolate => 7,8-Dihydrofolate + DTMP | cytosol | 2.1.1.45 | k141_180_58 | -
DTMPK: DTMP kinase | ATP + DTMP <=> ADP + DTDP | cytosol | 2.7.4.12, 2.7.4.13, 2.7.4.9 | - | -
NDPK4: Nucleoside-diphosphate kinase (ATP:dTDP) | ATP + DTDP <=> ADP + DTTP | cytosol | 2.7.4.6 | k141_171_23 or k141_199_5 | -
NTPP7: Nucleoside triphosphate pyrophosphorylase (dttp) | DTTP + H2O => DTMP + H+ + Diphosphate | cytosol | 3.6.1.19, 3.6.1.9 | k141_116_31 or k141_46_15 | -
NTD5: 5'-nucleotidase (dTMP) | DTMP + H2O => Phosphate + Thymidine | cytosol | 3.1.3.35, 3.1.3.5, 3.1.3.89 | k141_164_55 or k141_29_4 | -
TMDK1: Thymidine kinase (ATP:thymidine) | ATP + Thymidine => ADP + DTMP + H+ | cytosol | 2.7.1.145, 2.7.1.21 | k141_195_8 | -
URIDK2r: Uridylate kinase (dUMP) | ATP + DUMP <=> ADP + DUDP | cytosol | 2.7.4.13, 2.7.4.4, 2.7.4.9 | k141_180_45 or k141_194_84 | -
NDPK6: Nucleoside-diphosphate kinase (ATP:dUDP) | ATP + DUDP <=> ADP + DUTP | cytosol | 2.7.4.6 | k141_171_23 or k141_199_5 | -
NDPK7: Nucleoside-diphosphate kinase (ATP:dCDP) | ATP + DCDP <=> ADP + DCTP | cytosol | 2.7.4.6 | k141_171_23 or k141_199_5 | -
NTPP3: Nucleoside triphosphate pyrophosphorylase (dctp) | DCTP + H2O => DCMP + H+ + Diphosphate | cytosol | 3.6.1.12, 3.6.1.65, 3.6.1.9 | k141_46_15 or k141_81_9 | -
CYTK2: Cytidylate kinase (dCMP) | ATP + DCMP <=> ADP + DCDP | cytosol | 2.7.4.13, 2.7.4.14, 2.7.4.25 | k141_180_45 | -
NTD3: 5'-nucleotidase (dCMP) | DCMP + H2O => Deoxycytidine + Phosphate | cytosol | 3.1.3.5, 3.1.3.89 | k141_164_55 or k141_29_4 | -
DCYTD: Deoxycytidine deaminase | Deoxycytidine + H2O + H+ => Deoxyuridine + Ammonium | cytosol | 3.5.4.5 | k141_139_7 | -
RNTR3c: Ribonucleoside-triphosphate reductase (CTP) (flavodoxin) | CTP + Flavodoxin (reduced) - obsolete => DCTP + Flavodoxin (oxidized) - obsolete + H2O | cytosol | - | (k141_106_3 and k141_107_35) or (k141_106_3 and k141_158_23) or (k141_106_3 and k141_106_4 and k141_107_35) or (k141_106_3 and k141_106_4 and k141_158_23) | -
RNDR3: Ribonucleoside-diphosphate reductase (CDP) | CDP + Reduced thioredoxin => DCDP + H2O + Oxidized thioredoxin | cytosol | 1.17.4.1 | k141_194_71 or k141_47_7 or k141_83_13 or k141_89_45 | -
DGUNC: Diguanylate cyclase | 2 GTP => Cyclic diguanosine monophosphate + 2 Diphosphate | cytosol | - | k141_149_5 or k141_158_16 or k141_182_2 or k141_41_3 or k141_5_12 | -
GTPH1: GTP diphosphohydrolase | GTP + 2 H2O => GMP + 2 H+ + 2 Phosphate | cytosol | 3.6.1.5 | k141_164_60 | -
GTPHs: GTP amine hydrolysis (spontaneous) | GTP + H2O + H+ => Ammonium + XTP | cytosol | - | none (spontaneous) | -
NTPP11: Nucleoside triphosphate pyrophosphorylase (xtp) | H2O + XTP => H+ + Diphosphate + Xanthosine 5'-phosphate | cytosol | 3.6.1.-, 3.6.1.66 | k141_183_40 or k141_46_15 | -
GUACYC: Guanylate cyclase | GTP => 3',5'-Cyclic GMP + Diphosphate | cytosol | 4.6.1.1, 4.6.1.2 | k141_142_8 or k141_158_16 | -
PDE4: 3',5'-cyclic-nucleotide phosphodiesterase | 3',5'-Cyclic GMP + H2O => GMP + H+ | cytosol | 3.1.4.17, 3.1.4.35 | k141_35_12 | -
LDGUNPD: Linear diguanylate phosphodiesterase | 5-Phosphoguanylyl(3->5)guanosine + H2O => 2 GMP + H+ | cytosol | - | - | -
NDPK1: Nucleoside-diphosphate kinase (ATP:GDP) | ATP + GDP <=> ADP + GTP | cytosol | 2.7.4.6 | k141_171_23 or k141_199_5 | -
NDPK2: Nucleoside-diphosphate kinase (ATP:UDP) | ATP + UDP <=> ADP + UTP | cytosol | 2.7.4.6 | k141_171_23 or k141_199_5 | -
NTPP8: Nucleoside triphosphate pyrophosphorylase (utp) | H2O + UTP => H+ + Diphosphate + UMP | cytosol | 3.6.1.8, 3.6.1.9 | k141_116_31 or k141_46_15 | -
RNTR4: Ribonucleoside triphosphate reductase  UTP | Reduced thioredoxin + UTP => DUTP + H2O + Oxidized thioredoxin | cytosol | 1.17.4.2 | k141_106_3 or k141_194_71 | -
RNTR4c: Ribonucleoside-triphosphate reductase (UTP) (flavodoxin) | Flavodoxin (reduced) - obsolete + UTP => DUTP + Flavodoxin (oxidized) - obsolete + H2O | cytosol | - | (k141_106_3 and k141_107_35) or (k141_106_3 and k141_158_23) or (k141_106_3 and k141_106_4 and k141_107_35) or (k141_106_3 and k141_106_4 and k141_158_23) | -
NNATr: Nicotinate-nucleotide adenylyltransferase | ATP + H+ + Nicotinate D-ribonucleotide <=> Deamino-NAD+ + Diphosphate | cytosol | 2.7.7.1, 2.7.7.18 | k141_51_68 | -
NTD10pp: 5'-nucleotidase (XMP) | H2O + Xanthosine 5'-phosphate => Phosphate + Xanthosine | periplasm | 3.1.3.5 | k141_113_10 | -
NTD11pp: 5'-nucleotidase (IMP) | H2O + IMP => Inosine + Phosphate | periplasm | 3.1.3.5, 3.1.3.99 | k141_113_10 | -
NTD12pp: 5'-nucleotidase (dIMP) (periplasm) | DIMP C10H12N4O7P + H2O => Deoxyinosine + Phosphate | periplasm | - | k141_113_10 | -
NTD1pp: 5'-nucleotidase (dUMP) | DUMP + H2O => Deoxyuridine + Phosphate | periplasm | 3.1.3.5, 3.1.3.89 | k141_113_10 | -
NTD2pp: 5'-nucleotidase (UMP) | H2O + UMP => Phosphate + Uridine | periplasm | 3.1.3.5 | k141_113_10 | -
NTD3pp: 5'-nucleotidase (dCMP) | DCMP + H2O => Deoxycytidine + Phosphate | periplasm | 3.1.3.5, 3.1.3.89 | k141_113_10 | -
NTD4: 5'-nucleotidase (CMP) | CMP + H2O => Cytidine + Phosphate | cytosol | 3.1.3.5, 3.1.3.91 | k141_164_55 or k141_29_4 | -
CYTD: Cytidine deaminase | Cytidine + H2O + H+ => Ammonium + Uridine | cytosol | 3.5.4.5 | k141_118_28 | -
CYTDK1: ATP:cytidine 5'-phosphotransferase | ATP + Cytidine => ADP + CMP + H+ | cytosol | 2.7.1.213, 2.7.1.48 | k141_11_12 or k141_89_80 | -
CYTDK2: Cytidine kinase (GTP) | Cytidine + GTP => CMP + GDP + H+ | cytosol | 2.7.1.213, 2.7.1.48 | k141_11_12 or k141_89_80 | -
NTD5pp: 5'-nucleotidase (dTMP) | DTMP + H2O => Phosphate + Thymidine | periplasm | 3.1.3.35, 3.1.3.5, 3.1.3.89 | k141_113_10 | -
NTD6pp: 5'-nucleotidase (dAMP) | DAMP + H2O => Deoxyadenosine + Phosphate | periplasm | 3.1.3.5, 3.1.3.89 | k141_113_10 | -
NTD7: 5'-nucleotidase (AMP) | AMP + H2O => Adenosine + Phosphate | cytosol | 3.1.3.5 | k141_113_10 or k141_164_55 or k141_29_4 | -
ADA: Adenosine deaminase | Adenosine + H2O + H+ => Inosine + Ammonium | cytosol | 3.5.4.4 | k141_194_76 | -
ADNK1: Adenosine kinase | Adenosine + ATP => ADP + AMP + H+ | cytosol | 2.7.1.20, 2.7.1.74 | k141_142_39 or k141_199_5 | -
NTD8pp: 5'-nucleotidase (dGMP) | DGMP + H2O => Deoxyguanosine + Phosphate | periplasm | 3.1.3.5, 3.1.3.89 | k141_113_10 | -
NTP3: Nucleoside-triphosphatase (GTP) | GTP + H2O => GDP + H+ + Phosphate | cytosol | 3.6.1.15, 3.6.1.5, 3.6.5.1, 3.6.5.2, 3.6.5.3, 3.6.5.4, 3.6.5.5, 3.6.5.6 | k141_104_18 or k141_164_37 or k141_18_8 or k141_194_100 or k141_194_92 or (k141_104_18 and k141_104_7 and k141_183_40 and k141_194_11) | -
NTPP2: Nucleoside triphosphate pyrophosphorylase (gtp) | GTP + H2O => GMP + H+ + Diphosphate | cytosol | 3.6.1.-, 3.6.1.8, 3.6.1.9 | k141_142_55 or k141_46_15 | -
NTPP6: Nucleoside triphosphate pyrophosphorylase (atp) | ATP + H2O => AMP + H+ + Diphosphate | cytosol | 3.6.1.8, 3.6.1.9 | k141_46_15 | -
NTPTP2: Nucleoside triphosphate tripolyhydrolase | GTP + H2O => Guanosine + Inorganic triphosphate | cytosol | - | k141_111_11 | -
PYK2: Pyruvate kinase(2) | H+ + Phosphoenolpyruvate + UDP => Pyruvate + UTP | cytosol | 2.7.1.40 | k141_142_82 | -
PYK3: Pyruvate kinase(3) | GDP + H+ + Phosphoenolpyruvate => GTP + Pyruvate | cytosol | 2.7.1.40 | k141_142_82 | -
RNDR1: Ribonucleoside-diphosphate reductase (ADP) | ADP + Reduced thioredoxin => DADP + H2O + Oxidized thioredoxin | cytosol | 1.17.4.1 | k141_194_71 or k141_47_7 or k141_83_13 or k141_89_45 | -
DADK: Deoxyadenylate kinase | ATP + DAMP <=> ADP + DADP | cytosol | 2.7.4.11, 2.7.4.13, 2.7.4.3 | k141_199_5 | -
NDPK8: Nucleoside-diphosphate kinase (ATP:dADP) | ATP + DADP <=> ADP + DATP | cytosol | 2.7.4.6 | k141_171_23 or k141_199_5 | -
DATPHs: DATP amine hydrolysis (spontaneous) | DATP + H2O + H+ => DITP(4-) + Ammonium | cytosol | - | none (spontaneous) | -
NTP11: Nucleoside-triphosphatase (dITP) | DITP(4-) + H2O => DIDP; 2'-deoxyinosine-5'-diphosphate(3-) + H+ + Phosphate | cytosol | - | k141_183_40 | -
NTPP10: Nucleoside triphosphate pyrophosphorylase (ditp) | DITP(4-) + H2O => DIMP C10H12N4O7P + H+ + Diphosphate | cytosol | 3.6.1.-, 3.6.1.66 | k141_183_40 or k141_46_15 | -
NTD12: 5'-nucleotidase (dIMP) | DIMP C10H12N4O7P + H2O => Deoxyinosine + Phosphate | cytosol | - | - | -
NTPP5: Nucleoside triphosphate pyrophosphorylase (datp) | DATP + H2O => DAMP + H+ + Diphosphate | cytosol | 3.6.1.19, 3.6.1.9 | k141_46_15 | -
NTD6: 5'-nucleotidase (dAMP) | DAMP + H2O => Deoxyadenosine + Phosphate | cytosol | 3.1.3.5, 3.1.3.89 | k141_113_10 or k141_164_55 or k141_29_4 | -
DADA: Deoxyadenosine deaminase | Deoxyadenosine + H2O + H+ => Deoxyinosine + Ammonium | cytosol | 3.5.4.4 | k141_194_76 | -
RNDR2: Ribonucleoside-diphosphate reductase (GDP) | GDP + Reduced thioredoxin => DGDP + H2O + Oxidized thioredoxin | cytosol | 1.17.4.1 | k141_194_71 or k141_47_7 or k141_83_13 or k141_89_45 | -
DGK1: Deoxyguanylate kinase (dGMP:ATP) | ATP + DGMP <=> ADP + DGDP | cytosol | 2.7.4.12, 2.7.4.13, 2.7.4.8 | k141_51_70 | -
NDPK5: Nucleoside-diphosphate kinase (ATP:dGDP) | ATP + DGDP <=> ADP + DGTP | cytosol | 2.7.4.6 | k141_171_23 or k141_199_5 | -
NTPP1: Nucleoside triphosphate pyrophosphorylase (dgtp) | DGTP + H2O => DGMP + H+ + Diphosphate | cytosol | 3.6.1.-, 3.6.1.19, 3.6.1.9 | k141_142_55 or k141_46_15 | -
NTD8: 5'-nucleotidase (dGMP) | DGMP + H2O => Deoxyguanosine + Phosphate | cytosol | 3.1.3.5, 3.1.3.89 | k141_113_10 or k141_164_55 or k141_29_4 | -
NTPTP1: Nucleoside triphosphate tripolyhydrolase | DGTP + H2O => Deoxyguanosine + Inorganic triphosphate | cytosol | 3.1.5.1 | k141_111_11 | -
RNDR4: Ribonucleoside-diphosphate reductase (UDP) | Reduced thioredoxin + UDP => DUDP + H2O + Oxidized thioredoxin | cytosol | 1.17.4.1 | k141_194_71 or k141_47_7 or k141_83_13 or k141_89_45 | -
RNTR1: Ribonucleoside triphosphate reductase  ATP | ATP + Reduced thioredoxin => DATP + H2O + Oxidized thioredoxin | cytosol | 1.17.4.2 | k141_106_3 or k141_194_71 | -
RNTR1c: Ribonucleoside-triphosphate reductase (ATP) (flavodoxin) | ATP + Flavodoxin (reduced) - obsolete => DATP + Flavodoxin (oxidized) - obsolete + H2O | cytosol | - | (k141_106_3 and k141_107_35) or (k141_106_3 and k141_158_23) or (k141_106_3 and k141_106_4 and k141_107_35) or (k141_106_3 and k141_106_4 and k141_158_23) | -
RNTR2: Ribonucleoside triphosphate reductase  GTP | GTP + Reduced thioredoxin => DGTP + H2O + Oxidized thioredoxin | cytosol | 1.17.4.2 | k141_106_3 or k141_194_71 | -
RNTR2c: Ribonucleoside-triphosphate reductase (GTP) (flavodoxin) | Flavodoxin (reduced) - obsolete + GTP => DGTP + Flavodoxin (oxidized) - obsolete + H2O | cytosol | - | (k141_106_3 and k141_107_35) or (k141_106_3 and k141_158_23) or (k141_106_3 and k141_106_4 and k141_107_35) or (k141_106_3 and k141_106_4 and k141_158_23) | -